lactate biosynthesis (archaea) in an organism or community that the file does not name
Subsystem of BH (cumbof/muODE), a genome-scale metabolic model of an organism or community that the file does not name. It holds 3 reactions and 4 genes.

reaction | equation | compartment | EC | gene rule | PMID
Pyruvaldehyde:NAD+ oxidoreductase | H2O + NAD + 2-Oxopropanal → 2 H+ + Pyruvate + NADH | cytosol | 1.2.1.22 | CP136423_1_3212 | -
L-Fuculose-1-phosphate lactaldehyde-lyase | L-Fuculose1-phosphate ⇌ Glycerone-phosphate + L-Lactaldehyde | cytosol | 4.1.2.17 | CP136423_1_3207 or CP136423_1_3362 or CP136423_1_953 | -
(S)-lactaldehyde:NAD+ oxidoreductase | H2O + NAD + L-Lactaldehyde → 2 H+ + NADH + L-Lactate | cytosol | 1.2.1.21 | CP136423_1_3212 | -

Genes: CP136423_1_3212, CP136423_1_3207, CP136423_1_3362, CP136423_1_953